Cardiolipin Biosynthesis CL(12:0/a-21:0/23:0/i-24:0) (SMP0266978)

Organism: Mus musculus
Category: Metabolite Pathway / Metabolic

Description
Cardiolipin (CL) is an important component of the inner mitochondrial membrane where it constitutes about 20% of the total lipid composition. It is essential for the optimal function of numerous enzymes that are involved in mitochondrial energy metabolism (Wikipedia). Cardiolipin biosynthesis occurs mainly in the mitochondria, but there also exists an alternative synthesis route for CDP-diacylglycerol that takes place in the endoplasmic reticulum. This second route may supplement this pathway. All membrane-localized enzymes are coloured dark green in the image. First, dihydroxyacetone phosphate (or glycerone phosphate) from glycolysis is used by the cytosolic enzyme glycerol-3-phosphate dehydrogenase [NAD(+)] to synthesize sn-glycerol 3-phosphate. Second, the mitochondrial outer membrane enzyme glycerol-3-phosphate acyltransferase esterifies an acyl-group to the sn-1 position of sn-glycerol 3-phosphate to form 1-acyl-sn-glycerol 3-phosphate (lysophosphatidic acid or LPA). Third, the enzyme 1-acyl-sn-glycerol-3-phosphate acyltransferase converts LPA into phosphatidic acid (PA or 1,2-diacyl-sn-glycerol 3-phosphate) by esterifying an acyl-group to the sn-2 position of the glycerol backbone. PA is then transferred to the inner mitochondrial membrane to continue cardiolipin synthesis. Fourth, magnesium-dependent phosphatidate cytidylyltransferase catalyzes the conversion of PA into CDP-diacylglycerol. Fifth, CDP-diacylglycerol--glycerol-3-phosphate 3-phosphatidyltransferase synthesizes phosphatidylglycerophosphate (PGP). Sixth, phosphatidylglycerophosphatase and protein-tyrosine phosphatase dephosphorylates PGP to form phosphatidylglycerol (PG). Last, cardiolipin synthase catalyzes the synthesis of cardiolipin by transferring a phosphatidyl group from a second CDP-diacylglycerol to PG. It requires a divalent metal cation cofactor.

Reactions among these elements
1. Dihydroxyacetone phosphate + NADH => Glycerol 3-phosphate + NAD; catalyst: Glycerol-3-phosphate dehydrogenase [NAD(+)], cytoplasmic (Gpd1)
2. Lauroyl-CoA + Glycerol 3-phosphate => Coenzyme A + LysoPA(12:0/0:0); catalyst: Glycerol-3-phosphate acyltransferase (Gpam), glycerol-3-phosphate acyltransferase

Proteins
Glycerol-3-phosphate dehydrogenase [NAD(+)], cytoplasmic (Gpd1, P13707); Glycerol-3-phosphate dehydrogenase [NAD(+)], cytoplasmic (Gpd1, Q5DTS5); 1-Acyl-sn-glycerol-3-phosphate acyltransferase epsilon (Agpat5, Q9D1E8); 1-acyl-sn-glycerol-3-phosphate acyltransferase epsilon (Agpat5, Q8CGN6); Phosphatidate cytidylyltransferase 2 (Cds2, Q99L43); Phosphatidate cytidylyltransferase 2 (Cds2, Q6NSU1); CDP-diacylglycerol--glycerol-3-phosphate 3-phosphatidyltransferase, mitochondrial (Pgs1, Q8BHF7); CDP-diacylglycerol--glycerol-3-phosphate 3-phosphatidyltransferase, mitochondrial (Pgs1, Q8R4R7); Phosphatidylglycerophosphatase and protein-tyrosine phosphatase 1 (Ptpmt1, Q66GT5); Phosphatidylglycerophosphatase and protein-tyrosine phosphatase 1 (Ptpmt1, Q9D622); Glycerol-3-phosphate acyltransferase

Genes in the diagram
Gpam

Metabolites
Anteisoheneicosanoyl-CoA; Coenzyme A; Cytidine monophosphate; Cytidine triphosphate; Dihydroxyacetone phosphate; Glycerol 3-phosphate; Hydrogen Ion; Lauroyl-CoA; LysoPA(12:0/0:0); NAD; NADH; PG(16:0/16:0); Phosphate; Pyrophosphate; Water

References
PMID 3027100, PMID 3755721, PMID 3015943, PMID 1721057, PMID 16682971, PMID 16141072